Organism: Saccharomyces cerevisiae S288C

## Reactions catalysed
CL(15:1(11Z)/15:1(9Z)/16:1(9Z)/18:1(11Z)) + Water => (11Z)-Pentadecenoic acid + MLCL(0:0/15:1(9Z)/16:1(9Z)/18:1(11Z))
CL(15:1(11Z)/15:1(9Z)/16:1(9Z)/18:1(9Z)) + Water => (11Z)-Pentadecenoic acid + MLCL(0:0/15:1(9Z)/16:1(9Z)/18:1(9Z))
CL(15:1(11Z)/15:1(9Z)/16:1(9Z)/20:0) + Water => (11Z)-Pentadecenoic acid + MLCL(0:0/15:1(9Z)/16:1(9Z)/20:0)
CL(15:1(11Z)/15:1(9Z)/16:1(9Z)/20:1(11Z)) + Water => (11Z)-Pentadecenoic acid + MLCL(0:0/15:1(9Z)/16:1(9Z)/20:1(11Z))
CL(15:1(11Z)/15:1(9Z)/16:1(9Z)/20:1(13Z)) + Water => (11Z)-Pentadecenoic acid + MLCL(0:0/15:1(9Z)/16:1(9Z)/20:1(13Z))
CL(15:1(11Z)/15:1(9Z)/16:1(9Z)/22:0) + Water => (11Z)-Pentadecenoic acid + MLCL(0:0/15:1(9Z)/16:1(9Z)/22:0)
CL(15:1(11Z)/15:1(9Z)/16:1(9Z)/22:1(11Z)) + Water => (11Z)-Pentadecenoic acid + MLCL(0:0/15:1(9Z)/16:1(9Z)/22:1(11Z))
CL(15:1(11Z)/15:1(9Z)/16:1(9Z)/22:1(9Z)) + Water => (11Z)-Pentadecenoic acid + MLCL(0:0/15:1(9Z)/16:1(9Z)/22:1(9Z))
CL(15:1(11Z)/15:1(9Z)/16:1(9Z)/24:0) + Water => (11Z)-Pentadecenoic acid + MLCL(0:0/15:1(9Z)/16:1(9Z)/24:0)
CL(15:1(11Z)/15:1(9Z)/16:1(9Z)/24:1(11Z)) + Water => (11Z)-Pentadecenoic acid + MLCL(0:0/15:1(9Z)/16:1(9Z)/24:1(11Z))
CL(15:1(11Z)/15:1(9Z)/16:1(9Z)/24:1(9Z)) + Water => (11Z)-Pentadecenoic acid + MLCL(0:0/15:1(9Z)/16:1(9Z)/24:1(9Z))
CL(15:1(11Z)/15:1(9Z)/16:1(9Z)/26:0) + Water => (11Z)-Pentadecenoic acid + MLCL(0:0/15:1(9Z)/16:1(9Z)/26:0)
CL(15:1(11Z)/15:1(9Z)/16:1(9Z)/26:1(11Z)) + Water => (11Z)-Pentadecenoic acid + MLCL(0:0/15:1(9Z)/16:1(9Z)/26:1(11Z))
CL(15:1(11Z)/15:1(9Z)/16:1(9Z)/26:1(9Z)) + Water => (11Z)-Pentadecenoic acid + MLCL(0:0/15:1(9Z)/16:1(9Z)/26:1(9Z))
CL(15:1(11Z)/15:1(9Z)/18:0/18:1(11Z)) + Water => (11Z)-Pentadecenoic acid + MLCL(0:0/15:1(9Z)/18:0/18:1(11Z))
CL(15:1(11Z)/15:1(9Z)/18:0/18:1(9Z)) + Water => (11Z)-Pentadecenoic acid + MLCL(0:0/15:1(9Z)/18:0/18:1(9Z))
CL(15:1(11Z)/15:1(9Z)/18:0/20:0) + Water => (11Z)-Pentadecenoic acid + MLCL(0:0/15:1(9Z)/18:0/20:0)
CL(15:1(11Z)/15:1(9Z)/18:0/20:1(11Z)) + Water => (11Z)-Pentadecenoic acid + MLCL(0:0/15:1(9Z)/18:0/20:1(11Z))
CL(15:1(11Z)/15:1(9Z)/18:0/20:1(13Z)) + Water => (11Z)-Pentadecenoic acid + MLCL(0:0/15:1(9Z)/18:0/20:1(13Z))
CL(15:1(11Z)/15:1(9Z)/18:0/22:0) + Water => (11Z)-Pentadecenoic acid + MLCL(0:0/15:1(9Z)/18:0/22:0)
CL(15:1(11Z)/15:1(9Z)/18:0/22:1(11Z)) + Water => (11Z)-Pentadecenoic acid + MLCL(0:0/15:1(9Z)/18:0/22:1(11Z))
CL(15:1(11Z)/15:1(9Z)/18:0/22:1(9Z)) + Water => (11Z)-Pentadecenoic acid + MLCL(0:0/15:1(9Z)/18:0/22:1(9Z))
CL(15:1(11Z)/15:1(9Z)/18:0/24:0) + Water => (11Z)-Pentadecenoic acid + MLCL(0:0/15:1(9Z)/18:0/24:0)
CL(15:1(11Z)/15:1(9Z)/18:0/24:1(11Z)) + Water => (11Z)-Pentadecenoic acid + MLCL(0:0/15:1(9Z)/18:0/24:1(11Z))
CL(15:1(11Z)/15:1(9Z)/18:0/24:1(9Z)) + Water => (11Z)-Pentadecenoic acid + MLCL(0:0/15:1(9Z)/18:0/24:1(9Z))
CL(15:1(11Z)/15:1(9Z)/18:1(11Z)/20:0) + Water => (11Z)-Pentadecenoic acid + MLCL(0:0/15:1(9Z)/18:1(11Z)/20:0)
CL(15:1(11Z)/15:1(9Z)/18:1(11Z)/20:1(11Z)) + Water => (11Z)-Pentadecenoic acid + MLCL(0:0/15:1(9Z)/18:1(11Z)/20:1(11Z))
CL(15:1(11Z)/15:1(9Z)/18:1(11Z)/20:1(13Z)) + Water => (11Z)-Pentadecenoic acid + MLCL(0:0/15:1(9Z)/18:1(11Z)/20:1(13Z))
CL(15:1(11Z)/15:1(9Z)/18:1(11Z)/22:0) + Water => (11Z)-Pentadecenoic acid + MLCL(0:0/15:1(9Z)/18:1(11Z)/22:0)
CL(15:1(11Z)/15:1(9Z)/18:1(11Z)/22:1(11Z)) + Water => (11Z)-Pentadecenoic acid + MLCL(0:0/15:1(9Z)/18:1(11Z)/22:1(11Z))
CL(15:1(11Z)/15:1(9Z)/18:1(11Z)/22:1(9Z)) + Water => (11Z)-Pentadecenoic acid + MLCL(0:0/15:1(9Z)/18:1(11Z)/22:1(9Z))
CL(15:1(11Z)/15:1(9Z)/18:1(11Z)/24:0) + Water => (11Z)-Pentadecenoic acid + MLCL(0:0/15:1(9Z)/18:1(11Z)/24:0)
CL(15:1(11Z)/15:1(9Z)/18:1(11Z)/24:1(11Z)) + Water => (11Z)-Pentadecenoic acid + MLCL(0:0/15:1(9Z)/18:1(11Z)/24:1(11Z))
CL(15:1(11Z)/15:1(9Z)/18:1(11Z)/24:1(9Z)) + Water => (11Z)-Pentadecenoic acid + MLCL(0:0/15:1(9Z)/18:1(11Z)/24:1(9Z))
CL(15:1(11Z)/15:1(9Z)/18:1(9Z)/20:0) + Water => (11Z)-Pentadecenoic acid + MLCL(0:0/15:1(9Z)/18:1(9Z)/20:0)
CL(15:1(11Z)/15:1(9Z)/18:1(9Z)/20:1(11Z)) + Water => (11Z)-Pentadecenoic acid + MLCL(0:0/15:1(9Z)/18:1(9Z)/20:1(11Z))
CL(15:1(11Z)/15:1(9Z)/18:1(9Z)/20:1(13Z)) + Water => (11Z)-Pentadecenoic acid + MLCL(0:0/15:1(9Z)/18:1(9Z)/20:1(13Z))
CL(15:1(11Z)/15:1(9Z)/18:1(9Z)/22:0) + Water => (11Z)-Pentadecenoic acid + MLCL(0:0/15:1(9Z)/18:1(9Z)/22:0)
CL(15:1(11Z)/15:1(9Z)/18:1(9Z)/22:1(11Z)) + Water => (11Z)-Pentadecenoic acid + MLCL(0:0/15:1(9Z)/18:1(9Z)/22:1(11Z))
CL(15:1(11Z)/15:1(9Z)/18:1(9Z)/22:1(9Z)) + Water => (11Z)-Pentadecenoic acid + MLCL(0:0/15:1(9Z)/18:1(9Z)/22:1(9Z))
CL(15:1(11Z)/15:1(9Z)/18:1(9Z)/24:0) + Water => (11Z)-Pentadecenoic acid + MLCL(0:0/15:1(9Z)/18:1(9Z)/24:0)
CL(15:1(11Z)/15:1(9Z)/18:1(9Z)/24:1(11Z)) + Water => (11Z)-Pentadecenoic acid + MLCL(0:0/15:1(9Z)/18:1(9Z)/24:1(11Z))
CL(15:1(11Z)/15:1(9Z)/18:1(9Z)/24:1(9Z)) + Water => (11Z)-Pentadecenoic acid + MLCL(0:0/15:1(9Z)/18:1(9Z)/24:1(9Z))
CL(15:1(11Z)/15:1(9Z)/20:0/20:1(11Z)) + Water => (11Z)-Pentadecenoic acid + MLCL(0:0/15:1(9Z)/20:0/20:1(11Z))
CL(15:1(11Z)/15:1(9Z)/20:0/20:1(13Z)) + Water => (11Z)-Pentadecenoic acid + MLCL(0:0/15:1(9Z)/20:0/20:1(13Z))
CL(15:1(11Z)/15:1(9Z)/20:0/22:0) + Water => (11Z)-Pentadecenoic acid + MLCL(0:0/15:1(9Z)/20:0/22:0)
CL(15:1(11Z)/15:1(9Z)/20:0/22:1(11Z)) + Water => (11Z)-Pentadecenoic acid + MLCL(0:0/15:1(9Z)/20:0/22:1(11Z))
CL(15:1(11Z)/15:1(9Z)/20:0/22:1(9Z)) + Water => (11Z)-Pentadecenoic acid + MLCL(0:0/15:1(9Z)/20:0/22:1(9Z))
CL(15:1(11Z)/15:1(9Z)/20:1(11Z)/22:0) + Water => (11Z)-Pentadecenoic acid + MLCL(0:0/15:1(9Z)/20:1(11Z)/22:0)
CL(15:1(11Z)/15:1(9Z)/20:1(11Z)/22:1(11Z)) + Water => (11Z)-Pentadecenoic acid + MLCL(0:0/15:1(9Z)/20:1(11Z)/22:1(11Z))
CL(15:1(11Z)/15:1(9Z)/20:1(11Z)/22:1(9Z)) + Water => (11Z)-Pentadecenoic acid + MLCL(0:0/15:1(9Z)/20:1(11Z)/22:1(9Z))
CL(15:1(11Z)/15:1(9Z)/20:1(13Z)/22:0) + Water => (11Z)-Pentadecenoic acid + MLCL(0:0/15:1(9Z)/20:1(13Z)/22:0)
CL(15:1(11Z)/15:1(9Z)/20:1(13Z)/22:1(11Z)) + Water => (11Z)-Pentadecenoic acid + MLCL(0:0/15:1(9Z)/20:1(13Z)/22:1(11Z))
CL(15:1(11Z)/15:1(9Z)/20:1(13Z)/22:1(9Z)) + Water => (11Z)-Pentadecenoic acid + MLCL(0:0/15:1(9Z)/20:1(13Z)/22:1(9Z))
CL(15:1(11Z)/16:0/15:1(11Z)/16:0) + Water => (11Z)-Pentadecenoic acid + MLCL(0:0/16:0/15:1(11Z)/16:0)
CL(15:1(11Z)/16:0/15:1(9Z)/16:0) + Water => (11Z)-Pentadecenoic acid + MLCL(0:0/16:0/15:1(9Z)/16:0)
CL(15:1(11Z)/16:0/16:0/23:1(11Z)) + Water => (11Z)-Pentadecenoic acid + MLCL(0:0/16:0/16:0/23:1(11Z))
CL(15:1(11Z)/16:0/16:0/23:1(9Z)) + Water => (11Z)-Pentadecenoic acid + MLCL(0:0/16:0/16:0/23:1(9Z))
CL(15:1(11Z)/16:0/16:0/25:0) + Water => (11Z)-Pentadecenoic acid + MLCL(0:0/16:0/16:0/25:0)
CL(15:1(11Z)/16:0/16:0/25:1(11Z)) + Water => (11Z)-Pentadecenoic acid + MLCL(0:0/16:0/16:0/25:1(11Z))
CL(15:1(11Z)/16:0/16:0/25:1(9Z)) + Water => (11Z)-Pentadecenoic acid + MLCL(0:0/16:0/16:0/25:1(9Z))
CL(15:1(11Z)/16:0/16:1(11Z)/23:1(11Z)) + Water => (11Z)-Pentadecenoic acid + MLCL(0:0/16:0/16:1(11Z)/23:1(11Z))
CL(15:1(11Z)/16:0/16:1(11Z)/23:1(9Z)) + Water => (11Z)-Pentadecenoic acid + MLCL(0:0/16:0/16:1(11Z)/23:1(9Z))
CL(15:1(11Z)/16:0/16:1(11Z)/25:0) + Water => (11Z)-Pentadecenoic acid + MLCL(0:0/16:0/16:1(11Z)/25:0)
CL(15:1(11Z)/16:0/16:1(11Z)/25:1(11Z)) + Water => (11Z)-Pentadecenoic acid + MLCL(0:0/16:0/16:1(11Z)/25:1(11Z))
CL(15:1(11Z)/16:0/16:1(11Z)/25:1(9Z)) + Water => (11Z)-Pentadecenoic acid + MLCL(0:0/16:0/16:1(11Z)/25:1(9Z))
CL(15:1(11Z)/16:0/16:1(9Z)/23:1(11Z)) + Water => (11Z)-Pentadecenoic acid + MLCL(0:0/16:0/16:1(9Z)/23:1(11Z))
CL(15:1(11Z)/16:0/16:1(9Z)/23:1(9Z)) + Water => (11Z)-Pentadecenoic acid + MLCL(0:0/16:0/16:1(9Z)/23:1(9Z))
CL(15:1(11Z)/16:0/16:1(9Z)/25:0) + Water => (11Z)-Pentadecenoic acid + MLCL(0:0/16:0/16:1(9Z)/25:0)
CL(15:1(11Z)/16:0/16:1(9Z)/25:1(11Z)) + Water => (11Z)-Pentadecenoic acid + MLCL(0:0/16:0/16:1(9Z)/25:1(11Z))
CL(15:1(11Z)/16:0/16:1(9Z)/25:1(9Z)) + Water => (11Z)-Pentadecenoic acid + MLCL(0:0/16:0/16:1(9Z)/25:1(9Z))
CL(15:1(11Z)/16:0/18:0/23:1(11Z)) + Water => (11Z)-Pentadecenoic acid + MLCL(0:0/16:0/18:0/23:1(11Z))
CL(15:1(11Z)/16:0/18:0/23:1(9Z)) + Water => (11Z)-Pentadecenoic acid + MLCL(0:0/16:0/18:0/23:1(9Z))
CL(15:1(11Z)/16:0/18:1(11Z)/23:1(11Z)) + Water => (11Z)-Pentadecenoic acid + MLCL(0:0/16:0/18:1(11Z)/23:1(11Z))
CL(15:1(11Z)/16:0/18:1(11Z)/23:1(9Z)) + Water => (11Z)-Pentadecenoic acid + MLCL(0:0/16:0/18:1(11Z)/23:1(9Z))
CL(15:1(11Z)/16:0/18:1(9Z)/23:1(11Z)) + Water => (11Z)-Pentadecenoic acid + MLCL(0:0/16:0/18:1(9Z)/23:1(11Z))
CL(15:1(11Z)/16:0/18:1(9Z)/23:1(9Z)) + Water => (11Z)-Pentadecenoic acid + MLCL(0:0/16:0/18:1(9Z)/23:1(9Z))
CL(15:1(11Z)/16:1(11Z)/15:1(11Z)/16:1(11Z)) + Water => (11Z)-Pentadecenoic acid + MLCL(0:0/16:1(11Z)/15:1(11Z)/16:1(11Z))
CL(15:1(11Z)/16:1(11Z)/15:1(11Z)/16:1(9Z)) + Water => (11Z)-Pentadecenoic acid + MLCL(0:0/16:1(11Z)/15:1(11Z)/16:1(9Z))
CL(15:1(11Z)/16:1(11Z)/15:1(9Z)/16:1(11Z)) + Water => (11Z)-Pentadecenoic acid + MLCL(0:0/16:1(11Z)/15:1(9Z)/16:1(11Z))
CL(15:1(11Z)/16:1(11Z)/15:1(9Z)/16:1(9Z)) + Water => (11Z)-Pentadecenoic acid + MLCL(0:0/16:1(11Z)/15:1(9Z)/16:1(9Z))
CL(15:1(11Z)/16:1(11Z)/16:1(11Z)/23:1(11Z)) + Water => (11Z)-Pentadecenoic acid + MLCL(0:0/16:1(11Z)/16:1(11Z)/23:1(11Z))
CL(15:1(11Z)/16:1(11Z)/16:1(11Z)/23:1(9Z)) + Water => (11Z)-Pentadecenoic acid + MLCL(0:0/16:1(11Z)/16:1(11Z)/23:1(9Z))
CL(15:1(11Z)/16:1(11Z)/16:1(11Z)/25:0) + Water => (11Z)-Pentadecenoic acid + MLCL(0:0/16:1(11Z)/16:1(11Z)/25:0)
CL(15:1(11Z)/16:1(11Z)/16:1(11Z)/25:1(11Z)) + Water => (11Z)-Pentadecenoic acid + MLCL(0:0/16:1(11Z)/16:1(11Z)/25:1(11Z))
CL(15:1(11Z)/16:1(11Z)/16:1(11Z)/25:1(9Z)) + Water => (11Z)-Pentadecenoic acid + MLCL(0:0/16:1(11Z)/16:1(11Z)/25:1(9Z))
CL(15:1(11Z)/16:1(11Z)/16:1(9Z)/23:1(11Z)) + Water => (11Z)-Pentadecenoic acid + MLCL(0:0/16:1(11Z)/16:1(9Z)/23:1(11Z))
CL(15:1(11Z)/16:1(11Z)/16:1(9Z)/23:1(9Z)) + Water => (11Z)-Pentadecenoic acid + MLCL(0:0/16:1(11Z)/16:1(9Z)/23:1(9Z))
CL(15:1(11Z)/16:1(11Z)/16:1(9Z)/25:0) + Water => (11Z)-Pentadecenoic acid + MLCL(0:0/16:1(11Z)/16:1(9Z)/25:0)
CL(15:1(11Z)/16:1(11Z)/16:1(9Z)/25:1(11Z)) + Water => (11Z)-Pentadecenoic acid + MLCL(0:0/16:1(11Z)/16:1(9Z)/25:1(11Z))
CL(15:1(11Z)/16:1(11Z)/16:1(9Z)/25:1(9Z)) + Water => (11Z)-Pentadecenoic acid + MLCL(0:0/16:1(11Z)/16:1(9Z)/25:1(9Z))
CL(15:1(11Z)/16:1(11Z)/18:0/23:1(11Z)) + Water => (11Z)-Pentadecenoic acid + MLCL(0:0/16:1(11Z)/18:0/23:1(11Z))
CL(15:1(11Z)/16:1(11Z)/18:0/23:1(9Z)) + Water => (11Z)-Pentadecenoic acid + MLCL(0:0/16:1(11Z)/18:0/23:1(9Z))
CL(15:1(11Z)/16:1(11Z)/18:1(11Z)/23:1(11Z)) + Water => (11Z)-Pentadecenoic acid + MLCL(0:0/16:1(11Z)/18:1(11Z)/23:1(11Z))
CL(15:1(11Z)/16:1(11Z)/18:1(11Z)/23:1(9Z)) + Water => (11Z)-Pentadecenoic acid + MLCL(0:0/16:1(11Z)/18:1(11Z)/23:1(9Z))
CL(15:1(11Z)/16:1(11Z)/18:1(9Z)/23:1(11Z)) + Water => (11Z)-Pentadecenoic acid + MLCL(0:0/16:1(11Z)/18:1(9Z)/23:1(11Z))
CL(15:1(11Z)/16:1(11Z)/18:1(9Z)/23:1(9Z)) + Water => (11Z)-Pentadecenoic acid + MLCL(0:0/16:1(11Z)/18:1(9Z)/23:1(9Z))
CL(15:1(11Z)/16:1(9Z)/15:1(11Z)/16:1(11Z)) + Water => (11Z)-Pentadecenoic acid + MLCL(0:0/16:1(9Z)/15:1(11Z)/16:1(11Z))
CL(15:1(11Z)/16:1(9Z)/15:1(11Z)/16:1(9Z)) + Water => (11Z)-Pentadecenoic acid + MLCL(0:0/16:1(9Z)/15:1(11Z)/16:1(9Z))
CL(15:1(11Z)/16:1(9Z)/15:1(9Z)/16:1(11Z)) + Water => (11Z)-Pentadecenoic acid + MLCL(0:0/16:1(9Z)/15:1(9Z)/16:1(11Z))
CL(15:1(11Z)/16:1(9Z)/15:1(9Z)/16:1(9Z)) + Water => (11Z)-Pentadecenoic acid + MLCL(0:0/16:1(9Z)/15:1(9Z)/16:1(9Z))
CL(15:1(11Z)/16:1(9Z)/16:1(11Z)/23:1(11Z)) + Water => (11Z)-Pentadecenoic acid + MLCL(0:0/16:1(9Z)/16:1(11Z)/23:1(11Z))
CL(15:1(11Z)/16:1(9Z)/16:1(11Z)/23:1(9Z)) + Water => (11Z)-Pentadecenoic acid + MLCL(0:0/16:1(9Z)/16:1(11Z)/23:1(9Z))
CL(15:1(11Z)/16:1(9Z)/16:1(11Z)/25:0) + Water => (11Z)-Pentadecenoic acid + MLCL(0:0/16:1(9Z)/16:1(11Z)/25:0)
CL(15:1(11Z)/16:1(9Z)/16:1(11Z)/25:1(11Z)) + Water => (11Z)-Pentadecenoic acid + MLCL(0:0/16:1(9Z)/16:1(11Z)/25:1(11Z))
CL(15:1(11Z)/16:1(9Z)/16:1(11Z)/25:1(9Z)) + Water => (11Z)-Pentadecenoic acid + MLCL(0:0/16:1(9Z)/16:1(11Z)/25:1(9Z))
CL(15:1(11Z)/16:1(9Z)/16:1(9Z)/23:1(11Z)) + Water => (11Z)-Pentadecenoic acid + MLCL(0:0/16:1(9Z)/16:1(9Z)/23:1(11Z))
CL(15:1(11Z)/16:1(9Z)/16:1(9Z)/23:1(9Z)) + Water => (11Z)-Pentadecenoic acid + MLCL(0:0/16:1(9Z)/16:1(9Z)/23:1(9Z))
CL(15:1(11Z)/16:1(9Z)/16:1(9Z)/25:0) + Water => (11Z)-Pentadecenoic acid + MLCL(0:0/16:1(9Z)/16:1(9Z)/25:0)
CL(15:1(11Z)/16:1(9Z)/16:1(9Z)/25:1(11Z)) + Water => (11Z)-Pentadecenoic acid + MLCL(0:0/16:1(9Z)/16:1(9Z)/25:1(11Z))
CL(15:1(11Z)/16:1(9Z)/16:1(9Z)/25:1(9Z)) + Water => (11Z)-Pentadecenoic acid + MLCL(0:0/16:1(9Z)/16:1(9Z)/25:1(9Z))
CL(15:1(11Z)/16:1(9Z)/18:0/23:1(11Z)) + Water => (11Z)-Pentadecenoic acid + MLCL(0:0/16:1(9Z)/18:0/23:1(11Z))
CL(15:1(11Z)/16:1(9Z)/18:0/23:1(9Z)) + Water => (11Z)-Pentadecenoic acid + MLCL(0:0/16:1(9Z)/18:0/23:1(9Z))
CL(15:1(11Z)/16:1(9Z)/18:1(11Z)/23:1(11Z)) + Water => (11Z)-Pentadecenoic acid + MLCL(0:0/16:1(9Z)/18:1(11Z)/23:1(11Z))
CL(15:1(11Z)/16:1(9Z)/18:1(11Z)/23:1(9Z)) + Water => (11Z)-Pentadecenoic acid + MLCL(0:0/16:1(9Z)/18:1(11Z)/23:1(9Z))
CL(15:1(11Z)/16:1(9Z)/18:1(9Z)/23:1(11Z)) + Water => (11Z)-Pentadecenoic acid + MLCL(0:0/16:1(9Z)/18:1(9Z)/23:1(11Z))
CL(15:1(11Z)/16:1(9Z)/18:1(9Z)/23:1(9Z)) + Water => (11Z)-Pentadecenoic acid + MLCL(0:0/16:1(9Z)/18:1(9Z)/23:1(9Z))
CL(15:1(11Z)/18:0/15:1(11Z)/18:0) + Water => (11Z)-Pentadecenoic acid + MLCL(0:0/18:0/15:1(11Z)/18:0)
CL(15:1(11Z)/18:0/15:1(9Z)/18:0) + Water => (11Z)-Pentadecenoic acid + MLCL(0:0/18:0/15:1(9Z)/18:0)
CL(15:1(11Z)/18:1(11Z)/15:1(11Z)/18:1(11Z)) + Water => (11Z)-Pentadecenoic acid + MLCL(0:0/18:1(11Z)/15:1(11Z)/18:1(11Z))
CL(15:1(11Z)/18:1(11Z)/15:1(11Z)/18:1(9Z)) + Water => (11Z)-Pentadecenoic acid + MLCL(0:0/18:1(11Z)/15:1(11Z)/18:1(9Z))
CL(15:1(11Z)/18:1(11Z)/15:1(9Z)/18:1(11Z)) + Water => (11Z)-Pentadecenoic acid + MLCL(0:0/18:1(11Z)/15:1(9Z)/18:1(11Z))
CL(15:1(11Z)/18:1(11Z)/15:1(9Z)/18:1(9Z)) + Water => (11Z)-Pentadecenoic acid + MLCL(0:0/18:1(11Z)/15:1(9Z)/18:1(9Z))
CL(15:1(11Z)/18:1(9Z)/15:1(11Z)/18:1(11Z)) + Water => (11Z)-Pentadecenoic acid + MLCL(0:0/18:1(9Z)/15:1(11Z)/18:1(11Z))
CL(15:1(11Z)/18:1(9Z)/15:1(11Z)/18:1(9Z)) + Water => (11Z)-Pentadecenoic acid + MLCL(0:0/18:1(9Z)/15:1(11Z)/18:1(9Z))
CL(15:1(11Z)/18:1(9Z)/15:1(9Z)/18:1(11Z)) + Water => (11Z)-Pentadecenoic acid + MLCL(0:0/18:1(9Z)/15:1(9Z)/18:1(11Z))
CL(15:1(11Z)/18:1(9Z)/15:1(9Z)/18:1(9Z)) + Water => (11Z)-Pentadecenoic acid + MLCL(0:0/18:1(9Z)/15:1(9Z)/18:1(9Z))
CL(15:1(11Z)/20:0/15:1(11Z)/20:0) + Water => (11Z)-Pentadecenoic acid + MLCL(0:0/20:0/15:1(11Z)/20:0)
CL(15:1(11Z)/20:0/15:1(9Z)/20:0) + Water => (11Z)-Pentadecenoic acid + MLCL(0:0/20:0/15:1(9Z)/20:0)
CL(15:1(11Z)/20:1(11Z)/15:1(11Z)/20:1(11Z)) + Water => (11Z)-Pentadecenoic acid + MLCL(0:0/20:1(11Z)/15:1(11Z)/20:1(11Z))
CL(15:1(11Z)/20:1(11Z)/15:1(11Z)/20:1(13Z)) + Water => (11Z)-Pentadecenoic acid + MLCL(0:0/20:1(11Z)/15:1(11Z)/20:1(13Z))
CL(15:1(11Z)/20:1(11Z)/15:1(9Z)/20:1(11Z)) + Water => (11Z)-Pentadecenoic acid + MLCL(0:0/20:1(11Z)/15:1(9Z)/20:1(11Z))
CL(15:1(11Z)/20:1(11Z)/15:1(9Z)/20:1(13Z)) + Water => (11Z)-Pentadecenoic acid + MLCL(0:0/20:1(11Z)/15:1(9Z)/20:1(13Z))
CL(15:1(11Z)/20:1(13Z)/15:1(11Z)/20:1(11Z)) + Water => (11Z)-Pentadecenoic acid + MLCL(0:0/20:1(13Z)/15:1(11Z)/20:1(11Z))
CL(15:1(11Z)/20:1(13Z)/15:1(11Z)/20:1(13Z)) + Water => (11Z)-Pentadecenoic acid + MLCL(0:0/20:1(13Z)/15:1(11Z)/20:1(13Z))
CL(15:1(11Z)/20:1(13Z)/15:1(9Z)/20:1(11Z)) + Water => (11Z)-Pentadecenoic acid + MLCL(0:0/20:1(13Z)/15:1(9Z)/20:1(11Z))
CL(15:1(11Z)/20:1(13Z)/15:1(9Z)/20:1(13Z)) + Water => (11Z)-Pentadecenoic acid + MLCL(0:0/20:1(13Z)/15:1(9Z)/20:1(13Z))
CL(15:1(9Z)/15:1(11Z)/15:1(11Z)/15:1(11Z)) + Water => (9Z)-Pentadecenoic acid + MLCL(0:0/15:1(11Z)/15:1(11Z)/15:1(11Z))
CL(15:1(9Z)/15:1(11Z)/15:1(11Z)/15:1(9Z)) + Water => (9Z)-Pentadecenoic acid + MLCL(0:0/15:1(11Z)/15:1(11Z)/15:1(9Z))
CL(15:1(9Z)/15:1(11Z)/15:1(11Z)/23:1(11Z)) + Water => (9Z)-Pentadecenoic acid + MLCL(0:0/15:1(11Z)/15:1(11Z)/23:1(11Z))
CL(15:1(9Z)/15:1(11Z)/15:1(11Z)/23:1(9Z)) + Water => (9Z)-Pentadecenoic acid + MLCL(0:0/15:1(11Z)/15:1(11Z)/23:1(9Z))
CL(15:1(9Z)/15:1(11Z)/15:1(11Z)/25:0) + Water => (9Z)-Pentadecenoic acid + MLCL(0:0/15:1(11Z)/15:1(11Z)/25:0)
CL(15:1(9Z)/15:1(11Z)/15:1(11Z)/25:1(11Z)) + Water => (9Z)-Pentadecenoic acid + MLCL(0:0/15:1(11Z)/15:1(11Z)/25:1(11Z))
CL(15:1(9Z)/15:1(11Z)/15:1(11Z)/25:1(9Z)) + Water => (9Z)-Pentadecenoic acid + MLCL(0:0/15:1(11Z)/15:1(11Z)/25:1(9Z))
CL(15:1(9Z)/15:1(11Z)/15:1(11Z)/27:0) + Water => (9Z)-Pentadecenoic acid + MLCL(0:0/15:1(11Z)/15:1(11Z)/27:0)
CL(15:1(9Z)/15:1(11Z)/15:1(11Z)/27:1(11Z)) + Water => (9Z)-Pentadecenoic acid + MLCL(0:0/15:1(11Z)/15:1(11Z)/27:1(11Z))
CL(15:1(9Z)/15:1(11Z)/15:1(11Z)/27:1(9Z)) + Water => (9Z)-Pentadecenoic acid + MLCL(0:0/15:1(11Z)/15:1(11Z)/27:1(9Z))
CL(15:1(9Z)/15:1(11Z)/15:1(9Z)/15:1(11Z)) + Water => (9Z)-Pentadecenoic acid + MLCL(0:0/15:1(11Z)/15:1(9Z)/15:1(11Z))
CL(15:1(9Z)/15:1(11Z)/15:1(9Z)/15:1(9Z)) + Water => (9Z)-Pentadecenoic acid + MLCL(0:0/15:1(11Z)/15:1(9Z)/15:1(9Z))
CL(15:1(9Z)/15:1(11Z)/15:1(9Z)/23:1(11Z)) + Water => (9Z)-Pentadecenoic acid + MLCL(0:0/15:1(11Z)/15:1(9Z)/23:1(11Z))
CL(15:1(9Z)/15:1(11Z)/15:1(9Z)/23:1(9Z)) + Water => (9Z)-Pentadecenoic acid + MLCL(0:0/15:1(11Z)/15:1(9Z)/23:1(9Z))
CL(15:1(9Z)/15:1(11Z)/15:1(9Z)/25:0) + Water => (9Z)-Pentadecenoic acid + MLCL(0:0/15:1(11Z)/15:1(9Z)/25:0)
CL(15:1(9Z)/15:1(11Z)/15:1(9Z)/25:1(11Z)) + Water => (9Z)-Pentadecenoic acid + MLCL(0:0/15:1(11Z)/15:1(9Z)/25:1(11Z))
CL(15:1(9Z)/15:1(11Z)/15:1(9Z)/25:1(9Z)) + Water => (9Z)-Pentadecenoic acid + MLCL(0:0/15:1(11Z)/15:1(9Z)/25:1(9Z))
CL(15:1(9Z)/15:1(11Z)/15:1(9Z)/27:0) + Water => (9Z)-Pentadecenoic acid + MLCL(0:0/15:1(11Z)/15:1(9Z)/27:0)
CL(15:1(9Z)/15:1(11Z)/15:1(9Z)/27:1(11Z)) + Water => (9Z)-Pentadecenoic acid + MLCL(0:0/15:1(11Z)/15:1(9Z)/27:1(11Z))
CL(15:1(9Z)/15:1(11Z)/15:1(9Z)/27:1(9Z)) + Water => (9Z)-Pentadecenoic acid + MLCL(0:0/15:1(11Z)/15:1(9Z)/27:1(9Z))
CL(15:1(9Z)/15:1(11Z)/16:0/16:1(11Z)) + Water => (9Z)-Pentadecenoic acid + MLCL(0:0/15:1(11Z)/16:0/16:1(11Z))
CL(15:1(9Z)/15:1(11Z)/16:0/16:1(9Z)) + Water => (9Z)-Pentadecenoic acid + MLCL(0:0/15:1(11Z)/16:0/16:1(9Z))
CL(15:1(9Z)/15:1(11Z)/16:0/18:0) + Water => (9Z)-Pentadecenoic acid + MLCL(0:0/15:1(11Z)/16:0/18:0)
CL(15:1(9Z)/15:1(11Z)/16:0/18:1(11Z)) + Water => (9Z)-Pentadecenoic acid + MLCL(0:0/15:1(11Z)/16:0/18:1(11Z))
CL(15:1(9Z)/15:1(11Z)/16:0/18:1(9Z)) + Water => (9Z)-Pentadecenoic acid + MLCL(0:0/15:1(11Z)/16:0/18:1(9Z))
CL(15:1(9Z)/15:1(11Z)/16:0/20:0) + Water => (9Z)-Pentadecenoic acid + MLCL(0:0/15:1(11Z)/16:0/20:0)
CL(15:1(9Z)/15:1(11Z)/16:0/20:1(11Z)) + Water => (9Z)-Pentadecenoic acid + MLCL(0:0/15:1(11Z)/16:0/20:1(11Z))
CL(15:1(9Z)/15:1(11Z)/16:0/20:1(13Z)) + Water => (9Z)-Pentadecenoic acid + MLCL(0:0/15:1(11Z)/16:0/20:1(13Z))
CL(15:1(9Z)/15:1(11Z)/16:0/22:0) + Water => (9Z)-Pentadecenoic acid + MLCL(0:0/15:1(11Z)/16:0/22:0)
CL(15:1(9Z)/15:1(11Z)/16:0/22:1(11Z)) + Water => (9Z)-Pentadecenoic acid + MLCL(0:0/15:1(11Z)/16:0/22:1(11Z))
CL(15:1(9Z)/15:1(11Z)/16:0/22:1(9Z)) + Water => (9Z)-Pentadecenoic acid + MLCL(0:0/15:1(11Z)/16:0/22:1(9Z))
CL(15:1(9Z)/15:1(11Z)/16:0/24:0) + Water => (9Z)-Pentadecenoic acid + MLCL(0:0/15:1(11Z)/16:0/24:0)
CL(15:1(9Z)/15:1(11Z)/16:0/24:1(11Z)) + Water => (9Z)-Pentadecenoic acid + MLCL(0:0/15:1(11Z)/16:0/24:1(11Z))
CL(15:1(9Z)/15:1(11Z)/16:0/24:1(9Z)) + Water => (9Z)-Pentadecenoic acid + MLCL(0:0/15:1(11Z)/16:0/24:1(9Z))
CL(15:1(9Z)/15:1(11Z)/16:0/26:0) + Water => (9Z)-Pentadecenoic acid + MLCL(0:0/15:1(11Z)/16:0/26:0)
CL(15:1(9Z)/15:1(11Z)/16:0/26:1(11Z)) + Water => (9Z)-Pentadecenoic acid + MLCL(0:0/15:1(11Z)/16:0/26:1(11Z))
CL(15:1(9Z)/15:1(11Z)/16:0/26:1(9Z)) + Water => (9Z)-Pentadecenoic acid + MLCL(0:0/15:1(11Z)/16:0/26:1(9Z))
CL(15:1(9Z)/15:1(11Z)/16:1(11Z)/18:0) + Water => (9Z)-Pentadecenoic acid + MLCL(0:0/15:1(11Z)/16:1(11Z)/18:0)
CL(15:1(9Z)/15:1(11Z)/16:1(11Z)/18:1(11Z)) + Water => (9Z)-Pentadecenoic acid + MLCL(0:0/15:1(11Z)/16:1(11Z)/18:1(11Z))
CL(15:1(9Z)/15:1(11Z)/16:1(11Z)/18:1(9Z)) + Water => (9Z)-Pentadecenoic acid + MLCL(0:0/15:1(11Z)/16:1(11Z)/18:1(9Z))
CL(15:1(9Z)/15:1(11Z)/16:1(11Z)/20:0) + Water => (9Z)-Pentadecenoic acid + MLCL(0:0/15:1(11Z)/16:1(11Z)/20:0)
CL(15:1(9Z)/15:1(11Z)/16:1(11Z)/20:1(11Z)) + Water => (9Z)-Pentadecenoic acid + MLCL(0:0/15:1(11Z)/16:1(11Z)/20:1(11Z))
CL(15:1(9Z)/15:1(11Z)/16:1(11Z)/20:1(13Z)) + Water => (9Z)-Pentadecenoic acid + MLCL(0:0/15:1(11Z)/16:1(11Z)/20:1(13Z))
CL(15:1(9Z)/15:1(11Z)/16:1(11Z)/22:0) + Water => (9Z)-Pentadecenoic acid + MLCL(0:0/15:1(11Z)/16:1(11Z)/22:0)
CL(15:1(9Z)/15:1(11Z)/16:1(11Z)/22:1(11Z)) + Water => (9Z)-Pentadecenoic acid + MLCL(0:0/15:1(11Z)/16:1(11Z)/22:1(11Z))
CL(15:1(9Z)/15:1(11Z)/16:1(11Z)/22:1(9Z)) + Water => (9Z)-Pentadecenoic acid + MLCL(0:0/15:1(11Z)/16:1(11Z)/22:1(9Z))
CL(15:1(9Z)/15:1(11Z)/16:1(11Z)/24:0) + Water => (9Z)-Pentadecenoic acid + MLCL(0:0/15:1(11Z)/16:1(11Z)/24:0)
CL(15:1(9Z)/15:1(11Z)/16:1(11Z)/24:1(11Z)) + Water => (9Z)-Pentadecenoic acid + MLCL(0:0/15:1(11Z)/16:1(11Z)/24:1(11Z))
CL(15:1(9Z)/15:1(11Z)/16:1(11Z)/24:1(9Z)) + Water => (9Z)-Pentadecenoic acid + MLCL(0:0/15:1(11Z)/16:1(11Z)/24:1(9Z))
CL(15:1(9Z)/15:1(11Z)/16:1(11Z)/26:0) + Water => (9Z)-Pentadecenoic acid + MLCL(0:0/15:1(11Z)/16:1(11Z)/26:0)
CL(15:1(9Z)/15:1(11Z)/16:1(11Z)/26:1(11Z)) + Water => (9Z)-Pentadecenoic acid + MLCL(0:0/15:1(11Z)/16:1(11Z)/26:1(11Z))
CL(15:1(9Z)/15:1(11Z)/16:1(11Z)/26:1(9Z)) + Water => (9Z)-Pentadecenoic acid + MLCL(0:0/15:1(11Z)/16:1(11Z)/26:1(9Z))
CL(15:1(9Z)/15:1(11Z)/16:1(9Z)/18:0) + Water => (9Z)-Pentadecenoic acid + MLCL(0:0/15:1(11Z)/16:1(9Z)/18:0)
CL(15:1(9Z)/15:1(11Z)/16:1(9Z)/18:1(11Z)) + Water => (9Z)-Pentadecenoic acid + MLCL(0:0/15:1(11Z)/16:1(9Z)/18:1(11Z))
CL(15:1(9Z)/15:1(11Z)/16:1(9Z)/18:1(9Z)) + Water => (9Z)-Pentadecenoic acid + MLCL(0:0/15:1(11Z)/16:1(9Z)/18:1(9Z))
CL(15:1(9Z)/15:1(11Z)/16:1(9Z)/20:0) + Water => (9Z)-Pentadecenoic acid + MLCL(0:0/15:1(11Z)/16:1(9Z)/20:0)
CL(15:1(9Z)/15:1(11Z)/16:1(9Z)/20:1(11Z)) + Water => (9Z)-Pentadecenoic acid + MLCL(0:0/15:1(11Z)/16:1(9Z)/20:1(11Z))
CL(15:1(9Z)/15:1(11Z)/16:1(9Z)/20:1(13Z)) + Water => (9Z)-Pentadecenoic acid + MLCL(0:0/15:1(11Z)/16:1(9Z)/20:1(13Z))
CL(15:1(9Z)/15:1(11Z)/16:1(9Z)/22:0) + Water => (9Z)-Pentadecenoic acid + MLCL(0:0/15:1(11Z)/16:1(9Z)/22:0)
CL(15:1(9Z)/15:1(11Z)/16:1(9Z)/22:1(11Z)) + Water => (9Z)-Pentadecenoic acid + MLCL(0:0/15:1(11Z)/16:1(9Z)/22:1(11Z))
CL(15:1(9Z)/15:1(11Z)/16:1(9Z)/22:1(9Z)) + Water => (9Z)-Pentadecenoic acid + MLCL(0:0/15:1(11Z)/16:1(9Z)/22:1(9Z))
CL(15:1(9Z)/15:1(11Z)/16:1(9Z)/24:0) + Water => (9Z)-Pentadecenoic acid + MLCL(0:0/15:1(11Z)/16:1(9Z)/24:0)
CL(15:1(9Z)/15:1(11Z)/16:1(9Z)/24:1(11Z)) + Water => (9Z)-Pentadecenoic acid + MLCL(0:0/15:1(11Z)/16:1(9Z)/24:1(11Z))
CL(15:1(9Z)/15:1(11Z)/16:1(9Z)/24:1(9Z)) + Water => (9Z)-Pentadecenoic acid + MLCL(0:0/15:1(11Z)/16:1(9Z)/24:1(9Z))
CL(15:1(9Z)/15:1(11Z)/16:1(9Z)/26:0) + Water => (9Z)-Pentadecenoic acid + MLCL(0:0/15:1(11Z)/16:1(9Z)/26:0)
CL(15:1(9Z)/15:1(11Z)/16:1(9Z)/26:1(11Z)) + Water => (9Z)-Pentadecenoic acid + MLCL(0:0/15:1(11Z)/16:1(9Z)/26:1(11Z))
CL(15:1(9Z)/15:1(11Z)/16:1(9Z)/26:1(9Z)) + Water => (9Z)-Pentadecenoic acid + MLCL(0:0/15:1(11Z)/16:1(9Z)/26:1(9Z))
CL(15:1(9Z)/15:1(11Z)/18:0/18:1(11Z)) + Water => (9Z)-Pentadecenoic acid + MLCL(0:0/15:1(11Z)/18:0/18:1(11Z))
CL(15:1(9Z)/15:1(11Z)/18:0/18:1(9Z)) + Water => (9Z)-Pentadecenoic acid + MLCL(0:0/15:1(11Z)/18:0/18:1(9Z))
CL(15:1(9Z)/15:1(11Z)/18:0/20:0) + Water => (9Z)-Pentadecenoic acid + MLCL(0:0/15:1(11Z)/18:0/20:0)
CL(15:1(9Z)/15:1(11Z)/18:0/20:1(11Z)) + Water => (9Z)-Pentadecenoic acid + MLCL(0:0/15:1(11Z)/18:0/20:1(11Z))
CL(15:1(9Z)/15:1(11Z)/18:0/20:1(13Z)) + Water => (9Z)-Pentadecenoic acid + MLCL(0:0/15:1(11Z)/18:0/20:1(13Z))
CL(15:1(9Z)/15:1(11Z)/18:0/22:0) + Water => (9Z)-Pentadecenoic acid + MLCL(0:0/15:1(11Z)/18:0/22:0)
CL(15:1(9Z)/15:1(11Z)/18:0/22:1(11Z)) + Water => (9Z)-Pentadecenoic acid + MLCL(0:0/15:1(11Z)/18:0/22:1(11Z))
CL(15:1(9Z)/15:1(11Z)/18:0/22:1(9Z)) + Water => (9Z)-Pentadecenoic acid + MLCL(0:0/15:1(11Z)/18:0/22:1(9Z))

Enzyme or complex: Cardiolipin-specific phospholipase (Cardiolipin-specific deacylase 1, mitochondrial, CLD1, UniProt P53264) (part 34 of 37)